Cationic antimicrobial peptide (CAMP) resistance - Mycobacterium tuberculosis 7199-99
KEGG pathway mtub01503
Organism: Mycobacterium tuberculosis 7199-99 (Prokaryotes > Bacteria > Actinomycetota > Mycobacterium)
Derived from the reference map by orthology, which does not show that the pathway is active here.
Only part of this genome's gene assignments is listed here.
Class: Human Diseases > Drug resistance: antimicrobial

Genes:
  MT7199_3783: hypothetical protein [K01448; EC 3.5.1.28]
  MT7199_3986: putative HYDROLASE [K01448; EC 3.5.1.28]
  MT7199_0009: putative IRON-REGULATED PEPTIDYL-PROLYL CIS-TRANS ISOMERASE A PPIA (PPIase A) (ROTAMASE A) [K03767; EC 5.2.1.8]
  MT7199_1252: putative SERINE PROTEASE HTRA (DEGP protein) [K04771; EC 3.4.21.107]
